Path2Models BMID000000141240: Lipoic acid metabolism
Organism: Moorella thermoacetica (strain ATCC 39073)
4 reactions and 3 genes.
The model assigns no subsystems; reactions are grouped by the KEGG pathway of their KEGG reaction, so a group may be only a fragment of its pathway. Arrows are two-way because the pipeline did not curate directions.

reaction | equation | compartment | EC | gene rule | PMID
octanoyl-[acp]:sulfur sulfurtransferase | 2 5'-deoxyadenosine + 2 L-methionine zwitterion + Lipoyl-[acp] <-> 2 S-adenosyl-L-methionine + 2 a sulfur acceptor + octanoyl-[acyl-carrier protein] | intracellular | 2.8.1.8 | Moth_1762 | -
protein N6-(octanoyl)lysine:sulfur sulfurtransferase | 2 5'-deoxyadenosine + 2 L-methionine zwitterion + a [lipoyl-carrier protein] N6-lipoyl-L-lysine <-> 2 S-adenosyl-L-methionine + Protein N6-(octanoyl)lysine + 2 a sulfur acceptor | intracellular | 2.8.1.8 | Moth_1762 | -
R07771 | AMP + a [lipoyl-carrier protein] N6-lipoyl-L-lysine <-> lipoyl-AMP(1-) + apoprotein | intracellular | 2.7.7.63 | Moth_0443 or Moth_1939 | -
ATP:lipoate adenylyltransferase | H(+) + lipoate + ATP <-> diphosphate(3-) + lipoyl-AMP(1-) | intracellular | 2.7.7.63 | Moth_0443 or Moth_1939 | -